KBase model GCF_000012545.1: Thiamine metabolism
Organism: Methanosphaera stadtmanae DSM 3091
6 reactions and 4 genes.
The model file names no subsystems; reactions are grouped by the subsystem or pathway that their identifiers have in BiGG, VMH, KEGG or MetaCyc, so a group may be only a fragment of its pathway.

- ATP + Toxopyrimidine <-> ADP + H+ + 4-Amino-5-phosphomethyl-2-methylpyrimidine in the cytosol. ATP:4-amino-5-hydroxymethyl-2-methylpyrimidine 5-phosphotransferase (EC 2.7.1.49), encoded by thiD [MSP_RS04985].
- ATP + H+ + 4-Amino-5-phosphomethyl-2-methylpyrimidine <-> ADP + 4-Amino-2-methyl-5-diphosphomethylpyrimidine in the cytosol. ATP:4-amino-2-methyl-5-phosphomethylpyrimidine phosphotransferase (EC 2.7.4.7), encoded by thiD [MSP_RS04985].
- 4-Methyl-5--2-phosphoethyl-thiazole + 4-Amino-2-methyl-5-diphosphomethylpyrimidine <-> PPi + Thiamine phosphate in the cytosol. 2-methyl-4-amino-5-hydroxymethylpyrimidine-diphosphate:4-methyl-5-(2-phosphoethyl)-thiazole 2-methyl-4-aminopyridine-5-methenyltransferase (EC 2.5.1.3), encoded by MSP_RS07990.
- ATP + H+ + Thiamine phosphate <-> ADP + TPP in the cytosol. ATP:thiamin-phosphate phosphotransferase (EC 2.7.4.16), encoded by thiL [MSP_RS07795].
- ATP + 4-Methyl-5--2-hydroxyethyl-thiazole <-> ADP + H+ + 4-Methyl-5--2-phosphoethyl-thiazole in the cytosol. ATP:4-methyl-5-(2-hydroxyethyl)-thiazole 2-phosphotransferase (EC 2.7.1.50), encoded by thiM [MSP_RS03425] and thiM [MSP_RS03485].
- Pyruvate + H+ + Glyceraldehyde3-phosphate -> CO2 + 1-deoxy-D-xylulose5-phosphate in the cytosol. 1-Deoxy-D-xylulose-5-phosphate pyruvate-lyase (carboxylating) (EC 2.2.1.7), no gene assigned.

Genes: MSP_RS07990, thiD, thiM, thiL